One subsystem of Path2Models BMID000000142454, a genome-scale metabolic model of Escherichia coli O44:H18 (strain 042 / EAEC): 25 reactions and 53 genes.
The model assigns no subsystems; reactions are grouped by the KEGG pathway of their KEGG reaction, so a group may be only a fragment of its pathway. Arrows are two-way because the pipeline did not curate directions.

1. oxalosuccinate carboxy-lyase (2-oxoglutarate-forming), EC 1.1.1.41, 1.1.1.42, 4.1.1.-
   H(+) + oxalatosuccinate(3-) <=> CO(2) + 2-oxoglutarate  (intracellular)
   Genes: EC042_1207 or MetaCyc_GCV7_1213_MONOMER

2. R00621, EC 1.2.4.2
   2 H(+) + 2-oxoglutarate + Thiamine diphosphate <=> CO(2) + 3-Carboxy-1-hydroxypropyl-ThPP  (intracellular)
   Genes: EC042_0743 or EC042_0115 or EC042_0744

3. R03316, EC 1.2.4.2
   [Dihydrolipoyllysine-residue succinyltransferase] S-succinyldihydrolipoyllysine + Thiamine diphosphate <=> 3-Carboxy-1-hydroxypropyl-ThPP + Enzyme N6-(lipoyl)lysine  (intracellular)
   Genes: EC042_0743 or EC042_0115 or EC042_0744

4. R03270, EC 1.2.4.1
   H(+) + [Dihydrolipoyllysine-residue acetyltransferase] S-acetyldihydrolipoyllysine + Thiamine diphosphate <=> 2-Hydroxyethyl-ThPP + Enzyme N6-(lipoyl)lysine  (intracellular)
   Genes: EC042_0113 or EC042_0114 or EC042_0115

5. pyruvate:thiamin diphosphate acetaldehydetransferase (decarboxylating), EC 1.2.4.1, 2.2.1.6, 4.1.1.1
   H(+) + H(+) + pyruvate + Thiamine diphosphate <=> CO(2) + 2-Hydroxyethyl-ThPP  (intracellular)
   Genes: EC042_0113 or EC042_0079 or EC042_0080 or EC042_4025 or EC042_4026 or EC042_4146 or EC042_4147 or EC042_0114 or EC042_0115 or MetaCyc_GCV7_112_MONOMER

6. ATP:oxaloacetate carboxy-lyase (transphosphorylating;phosphoenolpyruvate-forming), EC 4.1.1.49
   CO(2) + ADP + phosphoenolpyruvate <=> ATP + oxaloacetate  (intracellular)
   Genes: EC042_3664 or EC042_4331 or MetaCyc_GCV7_3708_MONOMER

7. acetyl-CoA:oxaloacetate C-acetyltransferase (thioester-hydrolysing), EC 2.3.3.1, 2.3.3.3, 4.1.3.7
   H2O + acetyl-CoA(4-) + oxaloacetate <=> H(+) + CoA + citrate  (intracellular)
   Genes: EC042_0737 or EC042_0652 or EC042_0653 or EC042_0653A or MetaCyc_GCV7_739_MONOMER

8. citrate hydro-lyase (cis-aconitate-forming), EC 4.2.1.3, 4.2.1.4
   H2O + cis-aconitate(3-) <=> citrate  (intracellular)
   Genes: EC042_0117 or EC042_0790 or EC042_1401 or MetaCyc_GCV7_799_MONOMER or MetaCyc_GCV7_116_MONOMER or MetaCyc_GCV7_1414_MONOMER

9. acetyl-CoA:oxaloacetate C-acetyltransferase [(pro-S)-carboxymethyl-forming, ADP-phosphorylating], EC 2.3.3.8, 4.1.3.6
   CoA + citrate + ATP <=> acetyl-CoA(4-) + oxaloacetate + ADP + phosphate  (intracellular)
   Genes: EC042_0737 or EC042_0652 or EC042_0653 or EC042_0653A

10. acetyl-CoA:enzyme N6-(dihydrolipoyl)lysine S-acetyltransferase, EC 2.3.1.12
   dihydrolipoylprotein + acetyl-CoA(4-) <=> CoA + [Dihydrolipoyllysine-residue acetyltransferase] S-acetyldihydrolipoyllysine  (intracellular)
   Genes: EC042_0114 or EC042_0113 or EC042_0115

11. pyruvate:ferredoxin 2-oxidoreductase (CoA-acetylating), EC 1.2.7.-, 1.2.7.1
   H(+) + CO(2) + reduced ferredoxin + acetyl-CoA(4-) <=> CoA + oxidized ferredoxin + pyruvate  (intracellular)
   Genes: EC042_0113 or EC042_0114 or EC042_0115 or EC042_0912 or EC042_0993 or EC042_3406 or EC042_4326 or EC042_1524

12. 2-oxoglutarate:ferredoxin oxidoreductase (decarboxylating), EC 1.2.7.3
   2 H(+) + CO(2) + 2 reduced ferredoxin + succinyl-CoA(5-) <=> CoA + 2 oxidized ferredoxin + 2-oxoglutarate  (intracellular)
   Genes: EC042_0115 or EC042_0743 or EC042_0744

13. Isocitrate:NAD+ oxidoreductase (decarboxylating), EC 1.1.1.286, 1.1.1.41
   NAD(+) + isocitrate(3-) <=> NADH(2-) + CO(2) + 2-oxoglutarate  (intracellular)
   Genes: EC042_1207

14. GTP:oxaloacetate carboxy-lyase (adding GTP;phosphoenolpyruvate-forming), EC 4.1.1.32
   H(+) + oxaloacetate + GTP <=> CO(2) + GDP(2-) + phosphoenolpyruvate  (intracellular)
   Genes: EC042_3664 or EC042_4331

15. ITP:oxaloacetate carboxy-lyase (adding ITP; phosphoenolpyruvate-forming), EC 4.1.1.32, 4.1.1.49
   H(+) + CO(2) + phosphoenolpyruvate + IDP <=> ITP(3-) + oxaloacetate  (intracellular)
   Genes: EC042_3664 or EC042_4331

16. Succinate:CoA ligase (IDP-forming), EC 6.2.1.4
   H(+) + phosphate + IDP + succinyl-CoA(5-) <=> CoA + succinate(2-) + ITP(3-)  (intracellular)
   Genes: EC042_0745 or EC042_0746

17. Succinate:CoA ligase (ADP-forming), EC 6.2.1.4, 6.2.1.5
   ADP + phosphate + succinyl-CoA(5-) <=> CoA + succinate(2-) + ATP  (intracellular)
   Genes: EC042_0745 or EC042_0746

18. Succinate:CoA ligase (GDP-forming), EC 6.2.1.4
   H(+) + CoA + succinate(2-) + GTP <=> GDP(2-) + phosphate + succinyl-CoA(5-)  (intracellular)
   Genes: EC042_0745 or EC042_0746

19. succinyl-CoA:enzyme N6-(dihydrolipoyl)lysine S-succinyltransferase, EC 2.3.1.61
   dihydrolipoylprotein + succinyl-CoA(5-) <=> CoA + [Dihydrolipoyllysine-residue succinyltransferase] S-succinyldihydrolipoyllysine  (intracellular)
   Genes: EC042_0744 or EC042_0115 or EC042_0743

20. Succinate:ubiquinone oxidoreductase, EC 1.3.5.1
   succinate(2-) + Ubiquinone <=> Ubiquinol + fumarate(2-)  (intracellular)
   Genes: EC042_0739 or EC042_0740 or EC042_0741 or EC042_0742 or EC042_4627 or EC042_4628 or EC042_4629 or EC042_4630

21. (S)-malate hydro-lyase (fumarate-forming), EC 4.2.1.2
   H2O + fumarate(2-) <=> (S)-malate  (intracellular)
   Genes: EC042_0749 or EC042_1779 or EC042_1780 or EC042_4487 or MetaCyc_GCV7_751_MONOMER or MetaCyc_GCV7_1791_MONOMER or MetaCyc_GCV7_1792_MONOMER or MetaCyc_GCV7_4553_MONOMER

22. (S)-malate:NAD+ oxidoreductase, EC 1.1.1.299, 1.1.1.37, 1.1.1.38
   H(+) + NADH(2-) + oxaloacetate <=> NAD(+) + (S)-malate  (intracellular)
   Genes: EC042_3521 or MetaCyc_GCV7_3558_MONOMER

23. enzyme N6-(dihydrolipoyl)lysine:NAD+ oxidoreductase, EC 1.8.1.4
   H(+) + NADH(2-) + Enzyme N6-(lipoyl)lysine <=> dihydrolipoylprotein + NAD(+)  (intracellular)
   Genes: EC042_0115 or EC042_0743 or EC042_0744 or EC042_0113 or EC042_0114

24. Isocitrate:NADP+ oxidoreductase, EC 1.1.1.42
   H(+) + oxalatosuccinate(3-) + NADPH <=> NADP(+) + isocitrate(3-)  (intracellular)
   Genes: EC042_1207

25. isocitrate hydro-lyase (cis-aconitate-forming), EC 4.2.1.3
   H2O + cis-aconitate(3-) <=> isocitrate(3-)  (intracellular)
   Genes: EC042_0117 or EC042_0790 or EC042_1401

Genes: EC042_0113, EC042_0079, EC042_0080, EC042_4025, EC042_4026, EC042_4146, EC042_4147, EC042_0114, EC042_0115, MetaCyc_GCV7_112_MONOMER, EC042_0743, EC042_0744, EC042_3664, EC042_4331, MetaCyc_GCV7_3708_MONOMER, EC042_0745, EC042_0746, EC042_1207, MetaCyc_GCV7_1213_MONOMER, EC042_0749, EC042_1779, EC042_1780, EC042_4487, MetaCyc_GCV7_751_MONOMER, MetaCyc_GCV7_1791_MONOMER, MetaCyc_GCV7_1792_MONOMER, MetaCyc_GCV7_4553_MONOMER, EC042_0117, EC042_0790, EC042_1401, MetaCyc_GCV7_799_MONOMER, MetaCyc_GCV7_116_MONOMER, MetaCyc_GCV7_1414_MONOMER, EC042_0737, EC042_0652, EC042_0653, EC042_0653A, MetaCyc_GCV7_739_MONOMER, EC042_3521, MetaCyc_GCV7_3558_MONOMER, EC042_0912, EC042_0993, EC042_3406, EC042_4326, EC042_1524, EC042_0739, EC042_0740, EC042_0741, EC042_0742, EC042_4627, EC042_4628, EC042_4629, EC042_4630

Subsystem: Citrate cycle (TCA cycle)